A KEGG organism pathway
Organism: Acinetobacter baumannii TCDC-AB0715 (Prokaryotes > Bacteria > other Gammaproteobacteria > Acinetobacter)
Derived from the reference map by orthology, which does not show that the pathway is active here.

Reaction sequence 1
Step 1: Nitrate => Nitrite. Nitrite + Acceptor + H2O <=> Nitrate + Reduced acceptor (R00798, EC 1.7.99.-). Catalysed by assimilatory nitrate reductase catalytic subunit: ABTW07_2333.
Step 2: Nitrite => Ammonia. Ammonia + 3 NAD+ + 2 H2O <=> Nitrite + 3 NADH + 3 H+ (R00787, EC 1.7.1.15, 1.7.1.4). Catalysed by nitrite reductase (NADH) large subunit: nirB (ABTW07_2335); nitrite reductase [NAD(P)H] large subunit: ABTW07_2334. Alternatively: Ammonia + 3 NADP+ + 2 H2O <=> Nitrite + 3 NADPH + 3 H+ (R00789, EC 1.7.1.4). Catalysed by nitrite reductase [NAD(P)H] large subunit: ABTW07_2334.

This pathway is Nitrogen cycle - Acinetobacter baumannii TCDC-AB0715.
KEGG pathway abd01310
Class: Pathway map
